Generated by homology with MetaCyc database (JunGeng/Microbiota-D3): L-lysine biosynthesis III
Organism: Clostridium sp. HGF2
5 reactions and 10 genes.

- L-aspartate 4-semialdehyde + pyruvate => (2S,4S)-4-hydroxy-2,3,4,5-tetrahydrodipicolinate + H+ + H2O in the system. 4-hydroxy-tetrahydrodipicolinate synthase (EC 4.3.3.7), encoded by WP_008816697.1 or WP_008817298.1 or WP_008818302.1 or WP_009588395.1. PMID 20503968. KEGG R10147, R02292.
- (2S,4S)-4-hydroxy-2,3,4,5-tetrahydrodipicolinate + NADH-P-OR-NOP + H+ => (S)-2,3,4,5-tetrahydrodipicolinate + NAD(P)+ + H2O in the system. 4-hydroxy-tetrahydrodipicolinate reductase (EC 1.17.1.8), encoded by WP_009270240.1. PMID 4378965. Rhea 35333; KEGG R04199, R04198.
- meso-diaminopimelate + H+ => CO2 + L-lysine in the system. diaminopimelate decarboxylase (EC 4.1.1.20), encoded by WP_008818305.1. Rhea 15102; KEGG R00451.
- ATP + L-aspartate => ADP + L-aspartyl-4-phosphate in the system. aspartate kinase;aspartokinase (EC 2.7.2.4), encoded by WP_002607737.1 or WP_002608057.1 or WP_008818304.1. Rhea 23779; KEGG R00480.
- L-aspartate 4-semialdehyde + NADP+ + phosphate <=> L-aspartyl-4-phosphate + NADPH + H+ in the system. aspartate semialdehyde dehydrogenase;aspartate-beta-semialdehyde dehydrogenase;aspartate-semialdehyde dehydrogenase (EC 1.2.1.11), encoded by WP_009270481.1. Rhea 24287; KEGG R02291.